One subsystem of ectocyc_23_juillet_correct_with_REVERSE (sthiele/pyasp), a genome-scale metabolic model of an organism or community that the file does not name: 10 reactions.
The model file names no subsystems; reactions are grouped by the subsystem or pathway that their identifiers have in BiGG, VMH, KEGG or MetaCyc, so a group may be only a fragment of its pathway.

1. RXN-10703
   OPC4-3-hydroxyacyl-CoA: C35H52N7O19P3S + NAD+: C21H26N7O14P2 <=> OPC4-3-ketoacyl-CoA: C35H50N7O19P3S + NADH: C21H27N7O14P2 + H+: H  (CCO-CYTOSOL)

2. RXN-10702
   NAD+: C21H26N7O14P2 + OPC6-3-hydroxyacyl-CoA: C37H56N7O19P3S <=> NADH: C21H27N7O14P2 + H+: H + OPC6-3-ketoacyl-CoA: C37H54N7O19P3S  (CCO-CYTOSOL)

3. RXN-10698
   NAD+: C21H26N7O14P2 + OPC8-3-hydroxyacyl-CoA: C39H60N7O19P3S <=> NADH: C21H27N7O14P2 + H+: H + OPC8-3-ketoacyl-CoA: C39H58N7O19P3S  (CCO-CYTOSOL)

4. RXN-10707
   OPC4-CoA: C35H52N7O18P3S + oxygen: O2 <=> OPC4-trans-2-enoyl-CoA: C35H50N7O18P3S + hydrogen peroxide: H2O2  (CCO-CYTOSOL)

5. RXN-10705
   OPC4-3-hydroxyacyl-CoA: C35H52N7O19P3S <=> OPC4-trans-2-enoyl-CoA: C35H50N7O18P3S + H2O: H2O  (CCO-CYTOSOL)

6. RXN-10704
   OPC6-3-hydroxyacyl-CoA: C37H56N7O19P3S <=> OPC6-trans-2-enoyl-CoA: C37H54N7O18P3S + H2O: H2O  (CCO-CYTOSOL)

7. RXN-10706
   OPC6-CoA: C37H56N7O18P3S + oxygen: O2 <=> OPC6-trans-2-enoyl-CoA: C37H54N7O18P3S + hydrogen peroxide: H2O2  (CCO-CYTOSOL)

8. RXN-10696
   OPC8-CoA: C39H60N7O18P3S + oxygen: O2 <=> OPC8-trans-2-enoyl-CoA: C39H58N7O18P3S + hydrogen peroxide: H2O2  (CCO-CYTOSOL)

9. RXN-10697
   OPC8-3-hydroxyacyl-CoA: C39H60N7O19P3S <=> OPC8-trans-2-enoyl-CoA: C39H58N7O18P3S + H2O: H2O  (CCO-CYTOSOL)

10. rxn07677
   3-oxo-2-(cis-2+-pentenyl)-cyclopentane-1-octanoate: C18H29O3 + coenzyme A: C21H32N7O16P3S + ATP: C10H12N5O13P3 <=> OPC8-CoA: C39H60N7O18P3S + AMP: C10H12N5O7P + diphosphate: HO7P2  (CCO-CYTOSOL)

Subsystem: jasmonic acid biosynthesis